One subsystem of The Consensus Genome-Scale Metabolic Model of Yeast (hongzhonglu/yeast_GEM_multi_omics_analysis), a genome-scale metabolic model of Saccharomyces cerevisiae S288C: 91 reactions and 19 genes.

1. acetyl-CoA C-acyltransferase (palmitoyl-CoA), EC 2.3.1.16
   3-oxooctadecanoyl-CoA + coenzyme A => acetyl-CoA + palmitoyl-CoA  (peroxisome)
   Genes: POT1 [YIL160C]

2. acyl-CoA oxidase (hexadecanoyl-CoA), EC 1.3.3.6
   oxygen + palmitoyl-CoA => hexadec-2-enoyl-CoA + hydrogen peroxide  (peroxisome)
   Genes: POX1 [YGL205W]

3. fatty-acid--CoA ligase (hexadecanoate), EC 6.2.1.3
   ATP + coenzyme A + palmitate <=> AMP + diphosphate + palmitoyl-CoA  (peroxisome)
   Genes: FAA2 [YER015W]

4. acetyl-CoA C-acyltransferase (tetracosanoyl-CoA), EC 2.3.1.16
   3-oxohexacosanoyl-CoA + coenzyme A => acetyl-CoA + tetracosanoyl-CoA  (peroxisome)
   Genes: POT1 [YIL160C]

5. acyl-CoA oxidase (tetracosanoyl-CoA), EC 1.3.3.6
   oxygen + tetracosanoyl-CoA => hydrogen peroxide + trans-tetracos-2-enoyl-CoA  (peroxisome)
   Genes: POX1 [YGL205W]

6. acetyl-CoA C-acyltransferase (myristoyl-CoA), EC 2.3.1.16
   3-oxopalmitoyl-CoA + coenzyme A => acetyl-CoA + myristoyl-CoA  (peroxisome)
   Genes: POT1 [YIL160C]

7. acyl-CoA oxidase (tetradecanoyl-CoA), EC 1.3.3.6
   myristoyl-CoA + oxygen => hydrogen peroxide + trans-tetradec-2-enoyl-CoA  (peroxisome)
   Genes: POX1 [YGL205W]

8. fatty-acid--CoA ligase (tetradecanoate), EC 6.2.1.3
   ATP + coenzyme A + myristate <=> AMP + diphosphate + myristoyl-CoA  (peroxisome)
   Genes: FAA2 [YER015W]

9. acetyl-CoA C-acetyltransferase, EC 2.3.1.9
   2 acetyl-CoA <=> acetoacetyl-CoA + coenzyme A  (cytoplasm)
   Genes: ERG10 [YPL028W]

10. acetyl-CoA C-acetyltransferase, EC 2.3.1.9
   2 acetyl-CoA <=> acetoacetyl-CoA + coenzyme A  (mitochondrion)
   Genes: ERG10 [YPL028W]

11. acetyl-CoA C-acyltransferase (lauroyl-CoA), EC 2.3.1.16
   3-oxotetradecanoyl-CoA + coenzyme A => acetyl-CoA + lauroyl-CoA  (peroxisome)
   Genes: POT1 [YIL160C]

12. acyl-CoA oxidase (dodecanoyl-CoA), EC 1.3.3.6
   lauroyl-CoA + oxygen => hydrogen peroxide + trans-dodec-2-enoyl-CoA  (peroxisome)
   Genes: POX1 [YGL205W]

13. fatty-acid--CoA ligase (dodecanoate), EC 6.2.1.3
   ATP + coenzyme A + laurate <=> AMP + diphosphate + lauroyl-CoA  (peroxisome)
   Genes: FAA2 [YER015W]

14. acetyl-CoA C-acyltransferase (octanoyl-CoA), EC 2.3.1.16
   3-oxodecanoyl-CoA + coenzyme A => acetyl-CoA + octanoyl-CoA  (peroxisome)
   Genes: POT1 [YIL160C]

15. fatty-acid--CoA ligase (octanoate), EC 6.2.1.3
   ATP + coenzyme A + octanoate <=> AMP + diphosphate + octanoyl-CoA  (peroxisome)
   Genes: FAA2 [YER015W]

16. acyl-CoA oxidase (octanoyl-CoA), EC 1.3.3.6
   octanoyl-CoA + oxygen => hydrogen peroxide + trans-oct-2-enoyl-CoA  (peroxisome)
   Genes: POX1 [YGL205W]

17. acetyl-CoA C-acyltransferase (decanoyl-CoA), EC 2.3.1.16
   3-oxolauroyl-CoA + coenzyme A => acetyl-CoA + decanoyl-CoA  (peroxisome)
   Genes: POT1 [YIL160C]

18. acyl-CoA oxidase (decanoyl-CoA), EC 1.3.3.6
   decanoyl-CoA + oxygen => hydrogen peroxide + trans-dec-2-enoyl-CoA  (peroxisome)
   Genes: POX1 [YGL205W]

19. fatty-acid--CoA ligase (decanoate), EC 6.2.1.3
   ATP + coenzyme A + decanoate <=> AMP + decanoyl-CoA + diphosphate  (peroxisome)
   Genes: FAA2 [YER015W]

20. acyl-CoA oxidase (hexacosanoyl-CoA), EC 1.3.3.6
   hexacosanoyl-CoA + oxygen => hydrogen peroxide + trans-hexacos-2-enoyl-CoA  (peroxisome)
   Genes: POX1 [YGL205W]

21. mitochondrial alcohol dehydrogenase, EC 1.1.1.1
   acetaldehyde + H+ + NADH => ethanol + NAD  (mitochondrion)
   Genes: ADH4 [YGL256W] or ADH3 [YMR083W]

22. aldehyde dehydrogenase (2-methylbutanol, NAD), EC 1.1.1.-, 1.1.1.1, 1.1.1.284
   2-methylbutanal + H+ + NADH => 2-methylbutanol + NAD  (cytoplasm)
   Genes: ADH5 [YBR145W] or SFA1 [YDL168W] or ADH1 [YOL086C]

23. aldehyde dehydrogenase (2-methylbutanol, NAD), EC 1.1.1.1
   2-methylbutanal + H+ + NADH => 2-methylbutanol + NAD  (mitochondrion)
   Genes: ADH4 [YGL256W] or ADH3 [YMR083W]

24. aldehyde dehydrogenase (2-phenylethanol, NAD), EC 1.1.1.-, 1.1.1.1, 1.1.1.284
   H+ + NADH + phenylacetaldehyde => 2-phenylethanol + NAD  (cytoplasm)
   Genes: ADH5 [YBR145W] or SFA1 [YDL168W] or ADH1 [YOL086C]

25. aldehyde dehydrogenase (2-phenylethanol, NAD), EC 1.1.1.1
   H+ + NADH + phenylacetaldehyde => 2-phenylethanol + NAD  (mitochondrion)
   Genes: ADH4 [YGL256W] or ADH3 [YMR083W]

26. aldehyde dehydrogenase (acetylaldehyde, NAD), EC 1.2.1.5
   acetaldehyde + H2O + NAD => acetate + 2 H+ + NADH  (mitochondrion)
   Genes: ALD4 [YOR374W]

27. aldehyde dehydrogenase (acetylaldehyde, NADP), EC 1.2.1.5
   acetaldehyde + H2O + NADP(+) => acetate + 2 H+ + NADPH  (mitochondrion)
   Genes: ALD5 [YER073W] or ALD4 [YOR374W]

28. aldehyde dehydrogenase (indole-3-acetaldehyde, NAD), EC 1.2.1.5
   H2O + indol-3-ylacetaldehyde + NAD => 2 H+ + indole-3-acetate + NADH  (mitochondrion)
   Genes: ALD4 [YOR374W]

29. aldehyde dehydrogenase (indole-3-acetaldehyde, NADP), EC 1.2.1.5
   H2O + indol-3-ylacetaldehyde + NADP(+) => 2 H+ + indole-3-acetate + NADPH  (mitochondrion)
   Genes: ALD5 [YER073W] or ALD4 [YOR374W]

30. aldehyde dehydrogenase (isoamyl alcohol, NAD), EC 1.1.1.-, 1.1.1.1, 1.1.1.284
   3-methylbutanal + H+ + NADH => isoamylol + NAD  (cytoplasm)
   Genes: ADH5 [YBR145W] or SFA1 [YDL168W] or ADH1 [YOL086C]

31. aldehyde dehydrogenase (isoamyl alcohol, NAD), EC 1.1.1.1
   3-methylbutanal + H+ + NADH => isoamylol + NAD  (mitochondrion)
   Genes: ADH4 [YGL256W] or ADH3 [YMR083W]

32. aldehyde dehydrogenase (isobutyl alcohol, NAD), EC 1.1.1.-, 1.1.1.1, 1.1.1.284
   H+ + isobutyraldehyde + NADH => isobutanol + NAD  (cytoplasm)
   Genes: ADH5 [YBR145W] or SFA1 [YDL168W] or ADH1 [YOL086C]

33. aldehyde dehydrogenase (isobutyl alcohol, NAD), EC 1.1.1.1
   H+ + isobutyraldehyde + NADH => isobutanol + NAD  (mitochondrion)
   Genes: ADH4 [YGL256W] or ADH3 [YMR083W]

34. aldehyde dehydrogenase (tryptophol, NAD), EC 1.1.1.-, 1.1.1.1, 1.1.1.284
   H+ + indol-3-ylacetaldehyde + NADH => NAD + tryptophol  (cytoplasm)
   Genes: ADH5 [YBR145W] or SFA1 [YDL168W] or ADH1 [YOL086C]

35. aldehyde dehydrogenase (tryptophol, NAD), EC 1.1.1.1
   H+ + indol-3-ylacetaldehyde + NADH => NAD + tryptophol  (mitochondrion)
   Genes: ADH4 [YGL256W] or ADH3 [YMR083W]

36. Aminobutyraldehyde dehydrogenase, EC 1.2.1.5
   4-aminobutanal + H2O + NAD => gamma-aminobutyrate + 2 H+ + NADH  (mitochondrion)
   Genes: ALD4 [YOR374W]

37. formaldehyde dehydrogenase, EC 1.1.1.-, 1.1.1.1, 1.1.1.284
   formaldehyde + glutathione + NAD => H+ + NADH + S-formylglutathione  (cytoplasm)
   Genes: SFA1 [YDL168W]

38. N-formyltyrosine oxidase, EC 1.14.14.-
   H+ + 2 N-formyl-L-tyrosine + NADPH => N,N'-diformyldityrosine + NADP(+)  (cytoplasm)
   Genes: DIT2 [YDR402C] and DIT1 [YDR403W]

39. aldehyde dehydrogenase (acetaldehyde, NADP), EC 1.2.1.4
   acetaldehyde + H2O + NADP(+) => acetate + 2 H+ + NADPH  (cytoplasm)
   Genes: ALD6 [YPL061W]

40. aldehyde dehydrogenase (indole-3-acetaldehyde, NADP), EC 1.2.1.4
   H2O + indol-3-ylacetaldehyde + NADP(+) => 2 H+ + indole-3-acetate + NADPH  (cytoplasm)
   Genes: ALD6 [YPL061W]

41. phytoceramidase, EC 1.14.14.-
   cerotic acid + phytosphingosine => ceramide-2 (C26)  (endoplasmic reticulum)
   Genes: DIT2 [YDR402C]

42. fatty-acid--CoA ligase (dodecanoate), ER membrane, EC 6.2.1.3
   coenzyme A + ATP + laurate <=> lauroyl-CoA + AMP + diphosphate  (endoplasmic reticulum membrane)
   Genes: FAA1 [YOR317W]

43. fatty-acid--CoA ligase (tetradecanoate), ER membrane, EC 6.2.1.3
   coenzyme A + ATP + myristate <=> myristoyl-CoA + AMP + diphosphate  (endoplasmic reticulum membrane)
   Genes: FAA4 [YMR246W] or FAA1 [YOR317W]

44. fatty-acid--CoA ligase (hexadecanoate), ER membrane, EC 6.2.1.3
   coenzyme A + ATP + palmitate <=> palmitoyl-CoA + AMP + diphosphate  (endoplasmic reticulum membrane)
   Genes: FAA4 [YMR246W] or FAA1 [YOR317W]

45. fatty-acid--CoA ligase (hexadecenoate), ER membrane, EC 6.2.1.3
   coenzyme A + ATP + palmitoleate <=> palmitoleoyl-CoA(4-) + AMP + diphosphate  (endoplasmic reticulum membrane)
   Genes: FAA4 [YMR246W] or FAA1 [YOR317W]

46. fatty-acid--CoA ligase (octadecanoate), ER membrane, EC 6.2.1.3
   coenzyme A + ATP + stearate <=> stearoyl-CoA + AMP + diphosphate  (endoplasmic reticulum membrane)
   Genes: FAA4 [YMR246W] or FAA1 [YOR317W]

47. fatty-acid--CoA ligase (octadecenoate), ER membrane, EC 6.2.1.3
   coenzyme A + ATP + oleate <=> oleoyl-CoA + AMP + diphosphate  (endoplasmic reticulum membrane)
   Genes: FAA4 [YMR246W] or FAA1 [YOR317W]

48. fatty-acid--CoA ligase (dodecanoate), lipid particle, EC 6.2.1.3
   coenzyme A + ATP + laurate <=> diphosphate + AMP + lauroyl-CoA  (lipid particle)
   Genes: FAA1 [YOR317W]

49. fatty-acid--CoA ligase (tetradecanoate), lipid particle, EC 6.2.1.3
   coenzyme A + ATP + myristate <=> diphosphate + AMP + myristoyl-CoA  (lipid particle)
   Genes: FAA4 [YMR246W] or FAA1 [YOR317W]

50. fatty-acid--CoA ligase (hexadecanoate), lipid particle, EC 6.2.1.3
   coenzyme A + ATP + palmitate <=> diphosphate + AMP + palmitoyl-CoA  (lipid particle)
   Genes: FAA4 [YMR246W] or FAA1 [YOR317W]

51. fatty-acid--CoA ligase (hexadecenoate), lipid particle, EC 6.2.1.3
   coenzyme A + ATP + palmitoleate <=> diphosphate + AMP + palmitoleoyl-CoA(4-)  (lipid particle)
   Genes: FAA4 [YMR246W] or FAA1 [YOR317W]

52. fatty-acid--CoA ligase (octadecanoate), lipid particle, EC 6.2.1.3
   coenzyme A + ATP + stearate <=> diphosphate + AMP + stearoyl-CoA  (lipid particle)
   Genes: FAA4 [YMR246W] or FAA1 [YOR317W]

53. fatty-acid--CoA ligase (octadecenoate), lipid particle, EC 6.2.1.3
   coenzyme A + ATP + oleate <=> diphosphate + AMP + oleoyl-CoA  (lipid particle)
   Genes: FAA4 [YMR246W] or FAA1 [YOR317W]

54. fatty-acid--CoA ligase (hexadecenoate), peroxisome, EC 6.2.1.3
   ATP + coenzyme A + palmitoleate <=> AMP + diphosphate + palmitoleoyl-CoA(4-)  (peroxisome)
   Genes: FAA2 [YER015W]

55. acyl-CoA oxidase (palmitoleoyl-CoA), EC 1.3.3.6
   oxygen + palmitoleoyl-CoA(4-) => hydrogen peroxide + trans-2,cis-9-hexadecadienoyl-CoA  (peroxisome)
   Genes: POX1 [YGL205W]

56. fatty-acid--CoA ligase (octadecanoate), peroxisome, EC 6.2.1.3
   ATP + coenzyme A + stearate <=> AMP + diphosphate + stearoyl-CoA  (peroxisome)
   Genes: FAA2 [YER015W]

57. acyl-CoA oxidase (octadecanoyl-CoA), EC 1.3.3.6
   oxygen + stearoyl-CoA => hydrogen peroxide + trans-octadec-2-enoyl-CoA  (peroxisome)
   Genes: POX1 [YGL205W]

58. fatty-acid--CoA ligase (octadecenoate), peroxisome, EC 6.2.1.3
   ATP + coenzyme A + oleate <=> AMP + diphosphate + oleoyl-CoA  (peroxisome)
   Genes: FAA2 [YER015W]

59. acyl-CoA oxidase (oleoyl-CoA), EC 1.3.3.6
   oleoyl-CoA + oxygen => hydrogen peroxide + trans-2,cis-9-octadecadienoyl-CoA  (peroxisome)
   Genes: POX1 [YGL205W]

60. fatty-acid--CoA ligase (arachidate), cell envelope, EC 6.2.1.3
   ATP + coenzyme A + arachidate <=> AMP + diphosphate + icosanoyl-CoA  (cell envelope)
   Genes: FAA3 [YIL009W]

61. fatty-acid--CoA ligase (behenate), cell envelope, EC 6.2.1.3
   ATP + coenzyme A + behenate <=> AMP + diphosphate + docosanoyl-CoA  (cell envelope)
   Genes: FAA3 [YIL009W]

62. fatty-acid--CoA ligase (lignoceric acid), cell envelope, EC 6.2.1.3
   ATP + coenzyme A + lignoceric acid <=> AMP + diphosphate + tetracosanoyl-CoA  (cell envelope)
   Genes: FAA3 [YIL009W]

63. fatty-acid--CoA ligase (cerotic acid), cell envelope, EC 6.2.1.3
   ATP + coenzyme A + cerotic acid <=> AMP + diphosphate + hexacosanoyl-CoA  (cell envelope)
   Genes: FAA3 [YIL009W]

64. acetyl-CoA C-acyltransferase (acetyl-CoA), EC 2.3.1.16
   coenzyme A + acetoacetyl-CoA => 2 acetyl-CoA  (peroxisome)
   Genes: POT1 [YIL160C]

65. acetyl-CoA C-acyltransferase (butanoyl-CoA), EC 2.3.1.16
   coenzyme A + 3-oxohexanoyl-CoA => acetyl-CoA + butanoyl-CoA  (peroxisome)
   Genes: POT1 [YIL160C]

66. acyl-CoA oxidase (butanoyl-CoA), EC 1.3.3.6
   oxygen + butanoyl-CoA => hydrogen peroxide + but-2-enoyl-CoA  (peroxisome)
   Genes: POX1 [YGL205W]

67. acetyl-CoA C-acyltransferase (hexanoyl-CoA), EC 2.3.1.16
   coenzyme A + 3-oxooctanoyl-CoA => acetyl-CoA + hexanoyl-CoA  (peroxisome)
   Genes: POT1 [YIL160C]

68. acyl-CoA oxidase (hexanoyl-CoA), EC 1.3.3.6
   oxygen + hexanoyl-CoA => hydrogen peroxide + trans-hex-2-enoyl-CoA  (peroxisome)
   Genes: POX1 [YGL205W]

69. acetyl-CoA C-acyltransferase (stearoyl-CoA), EC 2.3.1.16
   coenzyme A + 3-oxoicosanoyl-CoA => acetyl-CoA + stearoyl-CoA  (peroxisome)
   Genes: POT1 [YIL160C]

70. acetyl-CoA C-acyltransferase (icosanoyl-CoA), EC 2.3.1.16
   coenzyme A + 3-oxodocosanoyl-CoA => acetyl-CoA + icosanoyl-CoA  (peroxisome)
   Genes: POT1 [YIL160C]

71. acyl-CoA oxidase (icosanoyl-CoA), EC 1.3.3.6
   oxygen + icosanoyl-CoA => hydrogen peroxide + trans-icos-2-enoyl-CoA  (peroxisome)
   Genes: POX1 [YGL205W]

72. acetyl-CoA C-acyltransferase (docosanoyl-CoA), EC 2.3.1.16
   coenzyme A + 3-oxotetracosanoyl-CoA => acetyl-CoA + docosanoyl-CoA  (peroxisome)
   Genes: POT1 [YIL160C]

73. acyl-CoA oxidase (docosanoyl-CoA), EC 1.3.3.6
   oxygen + docosanoyl-CoA => hydrogen peroxide + trans-docos-2-enoyl-CoA  (peroxisome)
   Genes: POX1 [YGL205W]

74. acetyl-CoA C-acyltransferase (cis-tetradec-7-enoyl-CoA), EC 2.3.1.16
   coenzyme A + 3-oxo-cis-hexadec-9-enoyl-CoA => acetyl-CoA + cis-tetradec-7-enoyl-CoA  (peroxisome)
   Genes: POT1 [YIL160C]

75. acyl-CoA oxidase (cis-tetradec-7-enoyl-CoA), EC 1.3.3.6
   oxygen + cis-tetradec-7-enoyl-CoA => hydrogen peroxide + trans-2,cis-7-tetradecadienoyl-CoA  (peroxisome)
   Genes: POX1 [YGL205W]

76. acetyl-CoA C-acyltransferase (cis-dodec-5-enoyl-CoA), EC 2.3.1.16
   coenzyme A + 3-oxo-cis-tetradec-7-enoyl-CoA => acetyl-CoA + cis-dodec-5-enoyl-CoA  (peroxisome)
   Genes: POT1 [YIL160C]

77. acyl-CoA oxidase (cis-dodec-5-enoyl-CoA), EC 1.3.3.6
   oxygen + cis-dodec-5-enoyl-CoA => hydrogen peroxide + trans-2,cis-5-dodecadienoyl-CoA  (peroxisome)
   Genes: POX1 [YGL205W]

78. delta3,delta2-enoyl-CoA isomerase (trans-2,cis-5-dodecadienoyl-CoA), EC 5.3.3.8
   trans-2,cis-5-dodecadienoyl-CoA => trans-3,cis-5-dodecadienoyl-CoA  (peroxisome)
   Genes: ECI1 [YLR284C]

79. acetyl-CoA C-acyltransferase (cis-dec-3-enoyl-CoA), EC 2.3.1.16
   coenzyme A + 3-oxo-cis-dodec-5-enoyl-CoA => acetyl-CoA + cis-dec-3-enoyl-CoA  (peroxisome)
   Genes: POT1 [YIL160C]

80. delta3,delta2-enoyl-CoA isomerase (cis-dec-3-enoyl-CoA), EC 5.3.3.8
   cis-dec-3-enoyl-CoA => trans-dec-2-enoyl-CoA  (peroxisome)
   Genes: ECI1 [YLR284C]

81. acetyl-CoA C-acyltransferase (cis-hexadec-7-enoyl-CoA), EC 2.3.1.16
   coenzyme A + 3-oxo-cis-octadec-9-enoyl-CoA => acetyl-CoA + cis-hexadec-7-enoyl-CoA  (peroxisome)
   Genes: POT1 [YIL160C]

82. acyl-CoA oxidase (cis-hexadec-7-enoyl-CoA), EC 1.3.3.6
   oxygen + cis-hexadec-7-enoyl-CoA => hydrogen peroxide + trans-2,cis-7-hexadecadienoyl-CoA  (peroxisome)
   Genes: POX1 [YGL205W]

83. acetyl-CoA C-acyltransferase (cis-tetradec-5-enoyl-CoA), EC 2.3.1.16
   coenzyme A + 3-oxo-cis-hexadec-7-enoyl-CoA => acetyl-CoA + cis-tetradec-5-enoyl-CoA  (peroxisome)
   Genes: POT1 [YIL160C]

84. acyl-CoA oxidase (cis-tetradec-5-enoyl-CoA), EC 1.3.3.6
   oxygen + cis-tetradec-5-enoyl-CoA => hydrogen peroxide + trans-2,cis-5-tetradecadienoyl-CoA  (peroxisome)
   Genes: POX1 [YGL205W]

85. delta3,delta2-enoyl-CoA isomerase (trans-2,cis-5-tetradecadienoyl-CoA), EC 5.3.3.8
   trans-2,cis-5-tetradecadienoyl-CoA => trans-3,cis-5-tetradecadienoyl-CoA  (peroxisome)
   Genes: ECI1 [YLR284C]

86. acetyl-CoA C-acyltransferase (cis-dodec-3-enoyl-CoA), EC 2.3.1.16
   coenzyme A + 3-oxo-cis-tetradec-5-enoyl-CoA => acetyl-CoA + cis-dodec-3-enoyl-CoA  (peroxisome)
   Genes: POT1 [YIL160C]

87. delta3,delta2-enoyl-CoA isomerase (cis-dodec-3-enoyl-CoA), EC 5.3.3.8
   cis-dodec-3-enoyl-CoA => trans-dodec-2-enoyl-CoA  (peroxisome)
   Genes: ECI1 [YLR284C]

88. delta3,delta2-enoyl-CoA isomerase (trans-dodec-3-enoyl-CoA), EC 5.3.3.8
   trans-dodec-3-enoyl-CoA => trans-dodec-2-enoyl-CoA  (peroxisome)
   Genes: ECI1 [YLR284C]

89. delta3,delta2-enoyl-CoA isomerase (trans-tetradec-3-enoyl-CoA), EC 5.3.3.8
   trans-tetradec-3-enoyl-CoA => trans-tetradec-2-enoyl-CoA  (peroxisome)
   Genes: ECI1 [YLR284C]

90. alcohol dehydrogenase (ethanol to acetaldehyde), EC 1.1.1.1
   ethanol + NAD => acetaldehyde + H+ + NADH  (cytoplasm)
   Genes: ADH2 [YMR303C]

91. alcohol dehydrogenase, (acetaldehyde to ethanol), EC 1.1.1.1
   acetaldehyde + H+ + NADH => ethanol + NAD  (cytoplasm)
   Genes: ADH5 [YBR145W] or ADH1 [YOL086C]

Subsystem: Fatty acid degradation